# Toluene degradation - Achromobacter sp. HNDS-1
KEGG pathway achh00623
Organism: Achromobacter sp. HNDS-1 (Prokaryotes > Bacteria > Betaproteobacteria > Achromobacter)
Derived from the reference map by orthology, which does not show that the pathway is active here.
Only part of this genome's gene assignments is listed here.
Class: Metabolism > Xenobiotics biodegradation and metabolism

[Reactions]
- 3-Methyl-cis,cis-hexadienedioate => 4-Methylmuconolactone. 4-Methylmuconolactone <=> 3-Methyl-cis,cis-hexadienedioate (R05300, EC 5.5.1.1). Catalysed by muconate cycloisomerase: ABFG95_27510.
- 3-Methyl-cis,cis-hexadienedioate <=> 3-Methylmuconolactone (R09229, EC 5.5.1.1). Catalysed by muconate cycloisomerase: ABFG95_27510.
